One subsystem of Genome-scale metabolic model of Rhodotorula toruloides (SysBioChalmers/MESBcourse), a genome-scale metabolic model of Rhodotorula toruloides NP11: 18 reactions and 23 genes.

1. acetyl-CoA C-acetyltransferase, EC 2.3.1.9
   2 acetyl-CoA => acetoacetyl-CoA + CoA  (cytoplasm)
   Genes: RHTO_00476 or RHTO_02048 or RHTO_02848 or RHTO_07118
   Rhea 21036; KEGG R00238; MetaNetX MNXR95194
   Note: Included by getModelFromHomology

2. acetyl-CoA C-acetyltransferase, EC 2.3.1.9
   2 acetyl-CoA => acetoacetyl-CoA + CoA  (mitochondrion)
   Genes: RHTO_00476 or RHTO_02048 or RHTO_02848 or RHTO_07118
   Rhea 21036; KEGG R00238; MetaNetX MNXR95194
   Note: Included by getModelFromHomology

3. aldehyde dehydrogenase (acetylaldehyde, NAD), EC 1.2.1.5
   acetaldehyde + H2O + NAD => acetate + 2 H+ + NADH  (mitochondrion)
   Genes: RHTO_02062 or RHTO_04310 or RHTO_04425 or RHTO_05838
   Rhea 25294; KEGG R00710; MetaNetX MNXR95749
   Note: Included by getModelFromHomology

4. aldehyde dehydrogenase (acetylaldehyde, NADP), EC 1.2.1.5
   acetaldehyde + H2O + NADP(+) => acetate + 2 H+ + NADPH  (mitochondrion)
   Genes: RHTO_02062 or RHTO_04310 or RHTO_04425 or RHTO_05838
   Rhea 25298; KEGG R00711; MetaNetX MNXR95750
   Note: Included by getModelFromHomology

5. aldehyde dehydrogenase (indole-3-acetaldehyde, NAD), EC 1.2.1.5
   H2O + indol-3-ylacetaldehyde + NAD => 2 H+ + indole-3-acetate + NADH  (mitochondrion)
   Genes: RHTO_02062 or RHTO_04310 or RHTO_04425 or RHTO_05838
   Rhea 30867; KEGG R02678; MetaNetX MNXR95744
   Note: Included by getModelFromHomology

6. aldehyde dehydrogenase (indole-3-acetaldehyde, NADP), EC 1.2.1.5
   H2O + indol-3-ylacetaldehyde + NADP(+) => 2 H+ + indole-3-acetate + NADPH  (mitochondrion)
   Genes: RHTO_02062 or RHTO_04310 or RHTO_04425 or RHTO_05838
   MetaNetX MNXR95746
   Note: Included by getModelFromHomology

7. Aminobutyraldehyde dehydrogenase, EC 1.2.1.5
   4-aminobutanal + H2O + NAD => gamma-aminobutyrate + 2 H+ + NADH  (mitochondrion)
   Genes: RHTO_02062 or RHTO_04310 or RHTO_04425 or RHTO_05838
   Rhea 19105; KEGG R02549; MetaNetX MNXR95191
   Note: Included by getModelFromHomology

8. saccharopine dehydrogenase (NADP, L-glutamate forming), EC 1.5.1.10
   H+ + L-allysine + L-glutamate + NADPH => H2O + L-saccharopine + NADP(+)  (cytoplasm)
   Genes: RHTO_03324 or RHTO_04540
   Rhea 10020; KEGG R02315; MetaNetX MNXR104236
   Note: Included by getModelFromHomology

9. saccharopine dehydrogenase (NAD, L-lysine forming), EC 1.5.1.7
   H2O + L-saccharopine + NAD => 2-oxoglutarate + H+ + L-lysine + NADH  (cytoplasm)
   Genes: RHTO_03579
   Rhea 12440; KEGG R00715; MetaNetX MNXR104237
   Note: Included by getModelFromHomology

10. aldehyde dehydrogenase (acetaldehyde, NADP), EC 1.2.1.4
   acetaldehyde + H2O + NADP(+) => acetate + 2 H+ + NADPH  (cytoplasm)
   Genes: RHTO_04310 or RHTO_04425 or RHTO_05838
   Rhea 25298; KEGG R00711; MetaNetX MNXR95750
   Note: Included by getModelFromHomology

11. aldehyde dehydrogenase (indole-3-acetaldehyde, NADP), EC 1.2.1.4
   H2O + indol-3-ylacetaldehyde + NADP(+) => 2 H+ + indole-3-acetate + NADPH  (cytoplasm)
   Genes: RHTO_04310 or RHTO_04425 or RHTO_05838
   MetaNetX MNXR95746
   Note: Included by getModelFromHomology

12. succinate-semialdehyde dehydrogenase (NADP), EC 1.2.1.16
   H2O + NADP(+) + succinic semialdehyde => 2 H+ + NADPH + succinate  (cytoplasm)
   Genes: RHTO_02062 or RHTO_04425
   Rhea 13213; KEGG R00714; MetaNetX MNXR104541
   Note: Included by getModelFromHomology

13. 2-oxoadipate dehydrogenase, EC 1.3.8.6
   2-oxoadipic acid + CoA + NAD => glutaryl-CoA + CO2 + NADH  (mitochondrion)
   Genes: RHTO_06079
   Evidence: PMID 1099, 051946
   Rhea 30795; KEGG R01933; MetaNetX MNXR94818
   Note: Included by getModelFromHomology

14. crotonyl-CoA hydratase, EC 4.2.1.17
   crotonoyl-CoA + H2O <=> (S)-3-hydroxybutanoyl-CoA  (mitochondrion)
   Genes: RHTO_01191 or RHTO_05407
   Evidence: PMID 1099, 051946
   Rhea 26558; KEGG R03026; MetaNetX MNXR97883
   Note: Included by getModelFromHomology

15. (S)-3-Hydroxybutanoyl-CoA oxidoreductase, EC 1.1.1.35
   (S)-3-hydroxybutanoyl-CoA + NAD => acetoacetyl-CoA + H+ + NADH  (mitochondrion)
   Genes: RHTO_02800 or RHTO_05520
   Evidence: PMID 1099, 051946
   Rhea 30799; KEGG R01975; MetaNetX MNXR100541
   Note: Included by getModelFromHomology

16. glycine-cleavage complex (lipoamide), EC 1.2.4.2, 1.4.4.2, 1.8.1.4, 2.1.2.10, 2.3.1.61
   dihydrolipoamide + NAD => H+ + lipoamide + NADH  (mitochondrion)
   Genes: (RHTO_02312 and RHTO_07893 and RHTO_04225) or (RHTO_02312 and RHTO_07893 and RHTO_07860) or (RHTO_02808 and RHTO_01709 and RHTO_07893 and RHTO_06925) or RHTO_07860
   Rhea 33059; KEGG R01698; MetaNetX MNXR100066
   Note: Included by getModelFromHomology

17. oxoglutarate dehydrogenase (lipoamide), EC 1.2.4.2, 1.8.1.4, 2.3.1.61
   2-oxoglutarate + H+ + lipoamide => CO2 + S(8)-succinyldihydrolipoamide  (mitochondrion)
   Genes: (RHTO_02312 and RHTO_07893 and RHTO_04225) or (RHTO_02312 and RHTO_07893 and RHTO_07860) or RHTO_07860
   MetaNetX MNXR95657
   Note: Included by getModelFromHomology

18. oxoglutarate dehydrogenase (dihydrolipoamide S-succinyltransferase), EC 1.2.4.2, 1.8.1.4, 2.3.1.61
   CoA + S(8)-succinyldihydrolipoamide => dihydrolipoamide + succinyl-CoA  (mitochondrion)
   Genes: (RHTO_02312 and RHTO_07893 and RHTO_04225) or (RHTO_02312 and RHTO_07893 and RHTO_07860) or RHTO_07860
   MetaNetX MNXR95656
   Note: Included by getModelFromHomology

Subsystem: Lysine degradation